Aliivibrio_sp_A10_bc56_testmultiplegenomes (TheMEMOLab/SalmonMicrobialGenomeAtlas_SMGA): Riboflavin metabolism
Organism: an organism or community that the file does not name
9 reactions and 8 genes.
The model file names no subsystems; reactions are grouped by the subsystem or pathway that their identifiers have in BiGG, VMH, KEGG or MetaCyc, so a group may be only a fragment of its pathway.

reaction | equation | compartment | EC | gene rule | PMID
R_rxn00300: GTP 7 8 8 9 dihydrolase diphosphate forming | 3 H2O + GTP -> 3 H+ + Diphosphate + Formate + 2 5 Diamino 6 hydroxy 4 5 phosphoribosylamino pyrimidine | cytosol | 3.5.4.25 | Aliivibrio_sp._A10_bc56__testmultiplegenomes.RAST.CDS.1779 or Aliivibrio_sp._A10_bc56__testmultiplegenomes.RAST.CDS.2281 | -
R_rxn02475: 2 5 Diamino 6 hydroxy 4 5 phosphoribosylamino pyrimidine 2 aminohydrolase | H2O + H+ + 2 5 Diamino 6 hydroxy 4 5 phosphoribosylamino pyrimidine -> Ammonium + 5-Amino-6-(5'-phosphoribosylamino)uracil | cytosol | 3.5.4.26 | Aliivibrio_sp._A10_bc56__testmultiplegenomes.RAST.CDS.1777 or Aliivibrio_sp._A10_bc56__testmultiplegenomes.RAST.CDS.1776 | -
R_rxn02474: 5 amino 6 5 phosphoribitylaminouracil NADP plus 1 oxidoreductase | NADP+ + 5-Amino-6-(5'-phosphoribitylamino)uracil <-> H+ + NADPH + 5-Amino-6-(5'-phosphoribosylamino)uracil | cytosol | 1.1.1.193 | Aliivibrio_sp._A10_bc56__testmultiplegenomes.RAST.CDS.1777 or Aliivibrio_sp._A10_bc56__testmultiplegenomes.RAST.CDS.1776 | -
R_rxn05040: D ribulose 5 phosphate formate lyase L 3 4 dihydroxybutan 2 one 4 phosphate forming | D-Ribulose 5-phosphate -> H+ + Formate + 3,4-dihydroxy-2-butanone 4-phosphate | cytosol | 4.1.99.12 | Aliivibrio_sp._A10_bc56__testmultiplegenomes.RAST.CDS.1779 | -
R_rxn03080: 5 amino 6 D ribitylaminouracil butanedionetransferase | 4-(1-D-Ribitylamino)-5-aminouracil + 3,4-dihydroxy-2-butanone 4-phosphate -> 2 H2O + H+ + Phosphate + 6,7-Dimethyl-8-(1-D-ribityl)lumazine | cytosol | 2.5.1.78 | Aliivibrio_sp._A10_bc56__testmultiplegenomes.RAST.CDS.1780 | -
R_rxn00048: 6 7 Dimethyl 8 1 D ribityllumazine 6 7 dimethyl 8 1 D ribityllumazine 2 3 butanediyltransferase | H+ + 2 6,7-Dimethyl-8-(1-D-ribityl)lumazine -> Riboflavin + 4-(1-D-Ribitylamino)-5-aminouracil | cytosol | 2.5.1.9 | Aliivibrio_sp._A10_bc56__testmultiplegenomes.RAST.CDS.1778 or Aliivibrio_sp._A10_bc56__testmultiplegenomes.RAST.CDS.2570 | -
R_rxn00392: ATP riboflavin 5 phosphotransferase | ATP + Riboflavin <-> H+ + ADP + FMN | cytosol | 2.7.1.26 | Aliivibrio_sp._A10_bc56__testmultiplegenomes.RAST.CDS.1529 | -
R_rxn00122: ATP FMN adenylyltransferase | ATP + FMN -> Diphosphate + FAD | cytosol | 2.7.7.2 | Aliivibrio_sp._A10_bc56__testmultiplegenomes.RAST.CDS.1529 | -
R_rxn10506: 2 5 diamino 6 ribitylamino 43H pyrimidinone 5 phosphate deaminase | H2O + H+ + 2,5-diamino-6-ribitylamino-4(3H)-pyrimidinone 5'-phosphate -> Ammonium + 5-Amino-6-(5'-phosphoribitylamino)uracil | cytosol | 3.5.4.- | Aliivibrio_sp._A10_bc56__testmultiplegenomes.RAST.CDS.1776 or Aliivibrio_sp._A10_bc56__testmultiplegenomes.RAST.CDS.1777 | -

Genes: Aliivibrio_sp._A10_bc56__testmultiplegenomes.RAST.CDS.1778, Aliivibrio_sp._A10_bc56__testmultiplegenomes.RAST.CDS.2570, Aliivibrio_sp._A10_bc56__testmultiplegenomes.RAST.CDS.1529, Aliivibrio_sp._A10_bc56__testmultiplegenomes.RAST.CDS.1779, Aliivibrio_sp._A10_bc56__testmultiplegenomes.RAST.CDS.2281, Aliivibrio_sp._A10_bc56__testmultiplegenomes.RAST.CDS.1777, Aliivibrio_sp._A10_bc56__testmultiplegenomes.RAST.CDS.1776, Aliivibrio_sp._A10_bc56__testmultiplegenomes.RAST.CDS.1780